AGORA2 Alistipes nov ERR2221392: Alanine and aspartate metabolism
Organism: Alistipes nov ERR2221392
5 reactions and 5 genes.

- L-alanine + H2O + NAD+ <=> H+ + NADH + Ammonium + Pyruvate in the cytosol. Alanine dehydrogenase (EC 1.4.1.1), encoded by ERR2221392.contigs.RAST.CDS.1030.
- L-alanine <=> D-alanine in the cytosol. Alanine Racemase (EC 5.1.1.1), encoded by ERR2221392.contigs.RAST.CDS.2579.
- 2 D-alanine + ATP => ADP + D-Alanyl-D-alanine + H+ + phosphate in the cytosol. D-alanine--D-alanine ligase (EC 6.3.2.4), no gene assigned.
- L-aspartate => Fumarate + Ammonium in the cytosol. L-aspartase (EC 4.3.1.1), encoded by ERR2221392.contigs.RAST.CDS.989.
- 2-Oxoglutarate + L-aspartate <=> L-glutamate + Oxaloacetate in the cytosol. Aspartate Transaminase (EC 2.6.1.1), encoded by ERR2221392.contigs.RAST.CDS.529 or ERR2221392.contigs.RAST.CDS.2067.